242619.8 (emmamglass/PATHGENN): Alanine, aspartate and glutamate metabolism
Organism: Porphyromonas gingivalis W83
12 reactions and 15 genes.
The model file names no subsystems; reactions are grouped by the subsystem or pathway that their identifiers have in BiGG, VMH, KEGG or MetaCyc, so a group may be only a fragment of its pathway.
The model names genes by KEGG entries, such as pgi:PG_1269. These are probably homologs, not this organism's own genes.

1. (S)-1-Pyrroline-5-Carboxylate:Nadp+ Oxidoreductase (rxn33563_c), EC 1.5.1.12
   1-Pyrroline-5-carboxylate + 2 H2O + NADP <-> NADPH + L-Glutamate + H+  (cytosol)
   Genes: pgi:PG_1269

2. 1-Pyrroline-5-Carboxylate Dehydrogenase (rxn32901_c), EC 1.5.1.12
   2 H2O + NAD + 1-Pyrroline-5-carboxylate <-> NADH + L-Glutamate + H+  (cytosol)
   Genes: pgi:PG_1269

3. 2-oxoglutarate-glutamate aminotransferase (rxn30355_c), EC 2.6.1.1
   2-Oxoglutarate + L-Aspartate <-> Oxaloacetate + L-Glutamate  (cytosol)
   Genes: metz:METMT2_0222

4. GOGAT (rxn27889_c), EC 1.4.1.13
   NADP + 2 L-Glutamate <-> NADPH + 2-Oxoglutarate + L-Glutamine + H+  (cytosol)
   Genes: bth:BT_4310 or pgi:PG_2033 or fmo:C4N19_10325

5. Glutamate Dehydrogenase 2 (rxn27887_c), EC 1.4.1.3, 1.4.1.4
   H2O + NADP + L-Glutamate <-> NADPH + NH3 + 2-Oxoglutarate + H+  (cytosol)
   Genes: bth:BT_4310 or pgi:PG_1232 or pgi:PG_2033 or fmo:C4N19_10325 or mbj:KQ51_01037

6. 2-Oxoglutaramate amidohydrolase (rxn31885_c), EC 3.5.1.-, 3.5.1.111, 3.5.1.3
   2-Oxoglutaramate + H2O <-> NH3 + 2-Oxoglutarate  (cytosol)
   Genes: pgi:PG_1354

7. GLUN (rxn30680_c), EC 3.5.1.2, 3.5.1.38, 6.3.5.4
   H2O + L-Glutamine -> NH3 + L-Glutamate  (cytosol)
   Genes: pgi:PG_0529 or pgi:PG_0530 or haxi:HAALTHF_04080n

8. AS (rxn38046_c), EC 6.3.5.4
   H2O + ATP + L-Aspartate + L-Glutamine -> L-Asparagine + PPi + AMP + L-Glutamate + 2 H+  (cytosol)
   Genes: pgi:PG_1136

9. ASNN (rxn30618_c), EC 3.5.1.1, 3.5.1.38
   H2O + L-Asparagine -> NH3 + L-Aspartate  (cytosol)
   Genes: pgi:PG_2121

10. L-Aspartate ammonia-lyase (rxn00347_c), EC 3.5.1.38, 4.3.1.1
   L-Aspartate <-> Fumarate + NH3  (cytosol)
   Genes: pgi:PG_1741

11. L-ASPARTATE-OXIDASE-RXN (rxn32053_c), EC 1.4.3.16, 1.4.3.2
   H2O + O2 + L-Aspartate -> NH3 + H2O2 + Oxaloacetate  (cytosol)
   Genes: pgi:PG_1576

12. 2-Oxosuccinamate amidohydrolase (rxn24177_c), EC 3.5.1.-, 3.5.1.3
   2-Oxosuccinamate + H2O <-> NH3 + Oxaloacetate  (cytosol)
   Genes: pgi:PG_1354